modelSCE_PH20 (edkerk/pcSecYeastSpecies): Transport (part 24 of 40)
Organism: Saccharomyces cerevisiae S288C
9745 reactions and 290 genes.
The model file names no subsystems; reactions are grouped by the subsystem or pathway that their identifiers have in BiGG, VMH, KEGG or MetaCyc, so a group may be only a fragment of its pathway.

5780. YJL212C M8 GNG G4 mature LDSV Arf1p Sec3p Sec5p Sec6p Sec8p Sec10p Sec15p Exo70p Exo84p Sec4p Chc1p Clc1p
   H2O [cytoplasm] + GTP [cytoplasm] + YJL212C_M8_GNG_G4_mature [Golgi] => H+ [cytoplasm] + phosphate [cytoplasm] + GDP [cytoplasm] + YJL212C_folding [cell envelope]

5781. r_1167_complex_formation
   YJL212C_folding [cell envelope] => r_1167_complex [cytoplasm]

5782. r_1990_complex_formation
   YJL212C_folding [cell envelope] => r_1990_complex [cytoplasm]

5783. YJL214W_Post_translation_PSTA_sec_BIP_NEFS_complex
   14 H2O [cytoplasm] + 14 ATP [cytoplasm] + YJL214W_translocate_3 [cytoplasm] => 14 H+ [cytoplasm] + 14 phosphate [cytoplasm] + 14 ADP [cytoplasm] + YJL214W [endoplasmic reticulum]

5784. YJL214W_M9_Survaliancecplx formation of misfoled protein_Yos9p_Hrd1p_Hrd3p
   8 Ubiquitin_for_Transfer [cytoplasm] + YJL214W_M9_misf_G5 [endoplasmic reticulum] => 8 Ubiquitin [cytoplasm] + YJL214W_M9_misf_G6 [cytoplasm]

5785. YJL214W M9 ERAD sec Dsk2p Rad23p Png1p Uba1p complex
   YJL214W_M9_misf_G6 [cytoplasm] => 6 N-acetyl-alpha-D-glucosamine 1-phosphate [cytoplasm] + 21 D-mannose [endoplasmic reticulum] + YJL214W_misfolding [cytoplasm]

5786. YJL214W_M8_COPII_common_ERGLA_Sec12p_Sar1p_Sec23p_Sec24p_Erv29p COPII formation
   YJL214W_M8_COP_coated [endoplasmic reticulum] => YJL214W_M8_COP_coated [cytoplasm]

5787. YJL214W_M8_COPII_common_ERGLA_Ypt1p_Uso1p_bug1p_Bet3p_Bet5p_Trs20p_Trs23p_Trs31p_Trs33p COPII fusion
   H2O [cytoplasm] + GTP [cytoplasm] + YJL214W_M8_COP_coated [cytoplasm] => H+ [cytoplasm] + phosphate [cytoplasm] + GDP [cytoplasm] + YJL214W_M8 [Golgi]

5788. YJL214W M8 GNG G4 mature LDSV Arf1p Sec3p Sec5p Sec6p Sec8p Sec10p Sec15p Exo70p Exo84p Sec4p Chc1p Clc1p
   H2O [cytoplasm] + GTP [cytoplasm] + YJL214W_M8_GNG_G4_mature [Golgi] => H+ [cytoplasm] + phosphate [cytoplasm] + GDP [cytoplasm] + YJL214W_folding [cell envelope]

5789. r_1134_10_complex_formation
   YJL214W_folding [cell envelope] => r_1134_10_complex [cytoplasm]

5790. r_1139_10_complex_formation
   YJL214W_folding [cell envelope] => r_1139_10_complex [cytoplasm]

5791. r_1166_12_complex_formation
   YJL214W_folding [cell envelope] => r_1166_12_complex [cytoplasm]

5792. r_1910_10_fwd_complex_formation
   YJL214W_folding [cell envelope] => r_1910_10_fwd_complex [cytoplasm]

5793. r_1910_10_rvs_complex_formation
   YJL214W_folding [cell envelope] => r_1910_10_rvs_complex [cytoplasm]

5794. r_4395_10_fwd_complex_formation
   YJL214W_folding [cell envelope] => r_4395_10_fwd_complex [cytoplasm]

5795. r_4395_10_rvs_complex_formation
   YJL214W_folding [cell envelope] => r_4395_10_rvs_complex [cytoplasm]

5796. YJL219W_Post_translation_PSTA_sec_BIP_NEFS_complex
   14 H2O [cytoplasm] + 14 ATP [cytoplasm] + YJL219W_translocate_3 [cytoplasm] => 14 H+ [cytoplasm] + 14 phosphate [cytoplasm] + 14 ADP [cytoplasm] + YJL219W [endoplasmic reticulum]

5797. YJL219W_M9_Survaliancecplx formation of misfoled protein_Yos9p_Hrd1p_Hrd3p
   8 Ubiquitin_for_Transfer [cytoplasm] + YJL219W_M9_misf_G5 [endoplasmic reticulum] => 8 Ubiquitin [cytoplasm] + YJL219W_M9_misf_G6 [cytoplasm]

5798. YJL219W M9 ERAD sec Dsk2p Rad23p Png1p Uba1p complex
   YJL219W_M9_misf_G6 [cytoplasm] => 4 N-acetyl-alpha-D-glucosamine 1-phosphate [cytoplasm] + 14 D-mannose [endoplasmic reticulum] + YJL219W_misfolding [cytoplasm]

5799. YJL219W_M8_COPII_common_ERGLA_Sec12p_Sar1p_Sec23p_Sec24p_Erv29p COPII formation
   YJL219W_M8_COP_coated [endoplasmic reticulum] => YJL219W_M8_COP_coated [cytoplasm]

5800. YJL219W_M8_COPII_common_ERGLA_Ypt1p_Uso1p_bug1p_Bet3p_Bet5p_Trs20p_Trs23p_Trs31p_Trs33p COPII fusion
   H2O [cytoplasm] + GTP [cytoplasm] + YJL219W_M8_COP_coated [cytoplasm] => H+ [cytoplasm] + phosphate [cytoplasm] + GDP [cytoplasm] + YJL219W_M8 [Golgi]

5801. YJL219W M8 GNG G4 mature LDSV Arf1p Sec3p Sec5p Sec6p Sec8p Sec10p Sec15p Exo70p Exo84p Sec4p Chc1p Clc1p
   H2O [cytoplasm] + GTP [cytoplasm] + YJL219W_M8_GNG_G4_mature [Golgi] => H+ [cytoplasm] + phosphate [cytoplasm] + GDP [cytoplasm] + YJL219W_folding [cell envelope]

5802. r_1134_11_complex_formation
   YJL219W_folding [cell envelope] => r_1134_11_complex [cytoplasm]

5803. r_1135_3_complex_formation
   YJL219W_folding [cell envelope] => r_1135_3_complex [cytoplasm]

5804. r_1139_11_complex_formation
   YJL219W_folding [cell envelope] => r_1139_11_complex [cytoplasm]

5805. r_1166_13_complex_formation
   YJL219W_folding [cell envelope] => r_1166_13_complex [cytoplasm]

5806. r_1910_11_fwd_complex_formation
   YJL219W_folding [cell envelope] => r_1910_11_fwd_complex [cytoplasm]

5807. r_1910_11_rvs_complex_formation
   YJL219W_folding [cell envelope] => r_1910_11_rvs_complex [cytoplasm]

5808. r_4395_11_fwd_complex_formation
   YJL219W_folding [cell envelope] => r_4395_11_fwd_complex [cytoplasm]

5809. r_4395_11_rvs_complex_formation
   YJL219W_folding [cell envelope] => r_4395_11_rvs_complex [cytoplasm]

5810. YJR001W_Post_translation_PSTA_sec_BIP_NEFS_complex
   15 H2O [cytoplasm] + 15 ATP [cytoplasm] + YJR001W_translocate_3 [cytoplasm] => 15 H+ [cytoplasm] + 15 phosphate [cytoplasm] + 15 ADP [cytoplasm] + YJR001W [endoplasmic reticulum]

5811. YJR001W_Survaliancecplx formation of misfoled protein_Yos9p_Hrd1p_Hrd3p
   8 Ubiquitin_for_Transfer [cytoplasm] + YJR001W_misf_G5 [endoplasmic reticulum] => 8 Ubiquitin [cytoplasm] + YJR001W_misf_G6 [cytoplasm]

5812. YJR001W_COPII_common_ERGLA_Sec12p_Sar1p_Sec23p_Sec24p_Erv29p COPII formation
   YJR001W_COP_coated [endoplasmic reticulum] => YJR001W_COP_coated [cytoplasm]

5813. YJR001W_COPII_common_ERGLA_Ypt1p_Uso1p_bug1p_Bet3p_Bet5p_Trs20p_Trs23p_Trs31p_Trs33p COPII fusion
   H2O [cytoplasm] + GTP [cytoplasm] + YJR001W_COP_coated [cytoplasm] => H+ [cytoplasm] + phosphate [cytoplasm] + GDP [cytoplasm] + YJR001W [Golgi]

5814. YJR001W_mature_Direct vacuol transit pathway_Apl6p_Aps3p_Apm3p_Apl5p_Vam3p_Clc1p_Chc1p_Arf1p_Swa2p_Vps1p
   4 H2O [cytoplasm] + 4 GTP [cytoplasm] + YJR001W_mature [Golgi] => 4 H+ [cytoplasm] + 4 phosphate [cytoplasm] + 4 GDP [cytoplasm] + YJR001W_folding [vacuolar membrane]

5815. r_1187_complex_formation
   YJR001W_folding [vacuolar membrane] => r_1187_complex [cytoplasm]

5816. r_1197_complex_formation
   YJR001W_folding [vacuolar membrane] => r_1197_complex [cytoplasm]

5817. r_1203_complex_formation
   YJR001W_folding [vacuolar membrane] => r_1203_complex [cytoplasm]

5818. r_1209_complex_formation
   YJR001W_folding [vacuolar membrane] => r_1209_complex [cytoplasm]

5819. r_1221_2_complex_formation
   YJR001W_folding [vacuolar membrane] => r_1221_2_complex [cytoplasm]

5820. YJR013W Signal peptidase
   H2O [cytoplasm] + YJR013W_translocate_3 [cytoplasm] => YJR013W [endoplasmic reticulum] + YJR013W_sp [endoplasmic reticulum]

5821. YJR013W_export sp to cytosol
   YJR013W_sp [endoplasmic reticulum] => YJR013W_sp [cytoplasm]

5822. YJR013W_GPI_removes the acyl chain from the inositol_Bst1p
   YJR013W_GPI_G1 [endoplasmic reticulum] => palmitate [endoplasmic reticulum membrane] + YJR013W_GPI_G2 [endoplasmic reticulum]

5823. YJR013W GPI G6 ERADM sec Sbh1p Sss1p Ssh1p Cdc48p Ubx2p Ufd1p Npl4p complex
   8 Ubiquitin_for_Transfer [cytoplasm] + YJR013W_GPI_G6_misf_G5 [endoplasmic reticulum] => 8 Ubiquitin [cytoplasm] + YJR013W_GPI_G6_misf_G6 [cytoplasm]

5824. YJR013W_GPI_G6_COPII_GPI_ERGLB_Sec13p_Sec31p_Sec16p_Sed4p_Sec5p_Sec17p COPII formation
   YJR013W_GPI_G6_GPI_G1_COP [endoplasmic reticulum] => YJR013W_GPI_G6_GPI_G2_COP [cytoplasm]

5825. YJR013W_GPI_G6_COPII_GPI_ERGLB_Ypt1p_Uso1p_bug1p_Bet3p_Bet5p_Trs20p_Trs23p_Trs31p_Trs33p COPII fusion
   H2O [cytoplasm] + GTP [cytoplasm] + YJR013W_GPI_G6_GPI_G2_COP [cytoplasm] => H+ [cytoplasm] + phosphate [cytoplasm] + GDP [cytoplasm] + YJR013W_GPI_G6 [Golgi]

5826. YJR013W GPI G6 mature GLER COPI formation Arf1p Gea1p Gea2p Rer1p Erd2p Cop1p Sec26p Sec27p Sec21p Ret2p Sec28p Ret3p
   2 H2O [cytoplasm] + 2 GTP [cytoplasm] + YJR013W_GPI_G6_mature [Golgi] => 2 H+ [cytoplasm] + 2 phosphate [cytoplasm] + 2 GDP [cytoplasm] + YJR013W_GPI_G6_mature_COPI_G1 [cytoplasm]

5827. YJR013W GPI G6 mature GLER COPI uncoating and fission Rer1p Ret2p Cop1p Sec27p Sec21p Bet1p
   YJR013W_GPI_G6_mature_COPI_G1 [cytoplasm] => YJR013W_mature [endoplasmic reticulum]

5828. YJR013W_GPI_G6_mature_GLER3_final demand
   YJR013W_mature [endoplasmic reticulum] => YJR013W_folding [endoplasmic reticulum membrane]

5829. Importing YJR016C into m
   YJR016C_peptide [cytoplasm] => YJR016C_peptide [mitochondrion]

5830. export YJR016C subunit from m
   YJR016C_subunit [mitochondrion] => YJR016C_subunit [cytoplasm]

5831. Importing YJR019C into m
   YJR019C_peptide [cytoplasm] => YJR019C_peptide [mitochondrion]

5832. export YJR019C subunit from m
   YJR019C_subunit [mitochondrion] => YJR019C_subunit [cytoplasm]

5833. YJR040W_Post_translation_PSTA_sec_BIP_NEFS_complex
   20 H2O [cytoplasm] + 20 ATP [cytoplasm] + YJR040W_translocate_3 [cytoplasm] => 20 H+ [cytoplasm] + 20 phosphate [cytoplasm] + 20 ADP [cytoplasm] + YJR040W [endoplasmic reticulum]

5834. YJR040W_Survaliancecplx formation of misfoled protein_Yos9p_Hrd1p_Hrd3p
   8 Ubiquitin_for_Transfer [cytoplasm] + YJR040W_misf_G5 [endoplasmic reticulum] => 8 Ubiquitin [cytoplasm] + YJR040W_misf_G6 [cytoplasm]

5835. YJR040W_COPII_common_ERGLA_Sec12p_Sar1p_Sec23p_Sec24p_Erv29p COPII formation
   YJR040W_COP_coated [endoplasmic reticulum] => YJR040W_COP_coated [cytoplasm]

5836. YJR040W_COPII_common_ERGLA_Ypt1p_Uso1p_bug1p_Bet3p_Bet5p_Trs20p_Trs23p_Trs31p_Trs33p COPII fusion
   H2O [cytoplasm] + GTP [cytoplasm] + YJR040W_COP_coated [cytoplasm] => H+ [cytoplasm] + phosphate [cytoplasm] + GDP [cytoplasm] + YJR040W [Golgi]

5837. YJR040W mature LDSV Arf1p Sec3p Sec5p Sec6p Sec8p Sec10p Sec15p Exo70p Exo84p Sec4p Chc1p Clc1p
   H2O [cytoplasm] + GTP [cytoplasm] + YJR040W_mature [Golgi] => H+ [cytoplasm] + phosphate [cytoplasm] + GDP [cytoplasm] + YJR040W_folding [cell envelope]

5838. r_4263_fwd_complex_formation
   YJR040W_folding [cell envelope] => r_4263_fwd_complex [cytoplasm]

5839. r_4263_rvs_complex_formation
   YJR040W_folding [cell envelope] => r_4263_rvs_complex [cytoplasm]

5840. Importing YJR048W into m
   YJR048W_peptide [cytoplasm] => YJR048W_peptide [mitochondrion]

5841. export YJR048W subunit from m
   YJR048W_subunit [mitochondrion] => YJR048W_subunit [cytoplasm]

5842. Importing YJR051W into m
   YJR051W_peptide [cytoplasm] => YJR051W_peptide [mitochondrion]

5843. export YJR051W subunit from m
   YJR051W_subunit [mitochondrion] => YJR051W_subunit [cytoplasm]

5844. Importing YJR057W into n
   YJR057W_peptide [cytoplasm] => YJR057W_peptide [nucleus]

5845. export YJR057W subunit from n
   YJR057W_subunit [nucleus] => YJR057W_subunit [cytoplasm]

5846. YJR073C_Post_translation_PSTA_sec_BIP_NEFS_complex
   5 H2O [cytoplasm] + 5 ATP [cytoplasm] + YJR073C_translocate_3 [cytoplasm] => 5 H+ [cytoplasm] + 5 phosphate [cytoplasm] + 5 ADP [cytoplasm] + YJR073C [endoplasmic reticulum]

5847. YJR073C_Survaliancecplx formation of misfoled protein_Yos9p_Hrd1p_Hrd3p
   8 Ubiquitin_for_Transfer [cytoplasm] + YJR073C_misf_G5 [endoplasmic reticulum] => 8 Ubiquitin [cytoplasm] + YJR073C_misf_G6 [cytoplasm]

5848. YJR073C_COPII_common_ERGLA_Sec12p_Sar1p_Sec23p_Sec24p_Erv29p COPII formation
   YJR073C_COP_coated [endoplasmic reticulum] => YJR073C_COP_coated [cytoplasm]

5849. YJR073C_COPII_common_ERGLA_Ypt1p_Uso1p_bug1p_Bet3p_Bet5p_Trs20p_Trs23p_Trs31p_Trs33p COPII fusion
   H2O [cytoplasm] + GTP [cytoplasm] + YJR073C_COP_coated [cytoplasm] => H+ [cytoplasm] + phosphate [cytoplasm] + GDP [cytoplasm] + YJR073C [Golgi]

5850. YJR073C mature LDSV Arf1p Sec3p Sec5p Sec6p Sec8p Sec10p Sec15p Exo70p Exo84p Sec4p Chc1p Clc1p
   H2O [cytoplasm] + GTP [cytoplasm] + YJR073C_mature [Golgi] => H+ [cytoplasm] + phosphate [cytoplasm] + GDP [cytoplasm] + YJR073C_folding [cell envelope]

5851. r_2488_2_complex_formation
   YJR073C_folding [cell envelope] => r_2488_2_complex [cytoplasm]

5852. r_2489_2_complex_formation
   YJR073C_folding [cell envelope] => r_2489_2_complex [cytoplasm]

5853. r_2490_2_complex_formation
   YJR073C_folding [cell envelope] => r_2490_2_complex [cytoplasm]

5854. r_2491_2_complex_formation
   YJR073C_folding [cell envelope] => r_2491_2_complex [cytoplasm]

5855. r_2492_2_complex_formation
   YJR073C_folding [cell envelope] => r_2492_2_complex [cytoplasm]

5856. r_2493_2_complex_formation
   YJR073C_folding [cell envelope] => r_2493_2_complex [cytoplasm]

5857. r_2494_2_complex_formation
   YJR073C_folding [cell envelope] => r_2494_2_complex [cytoplasm]

5858. r_2495_2_complex_formation
   YJR073C_folding [cell envelope] => r_2495_2_complex [cytoplasm]

5859. r_2496_complex_formation
   YJR073C_folding [cell envelope] => r_2496_complex [cytoplasm]

5860. r_2497_complex_formation
   YJR073C_folding [cell envelope] => r_2497_complex [cytoplasm]

5861. r_2498_complex_formation
   YJR073C_folding [cell envelope] => r_2498_complex [cytoplasm]

5862. r_2499_complex_formation
   YJR073C_folding [cell envelope] => r_2499_complex [cytoplasm]

5863. r_2500_complex_formation
   YJR073C_folding [cell envelope] => r_2500_complex [cytoplasm]

5864. r_2501_complex_formation
   YJR073C_folding [cell envelope] => r_2501_complex [cytoplasm]

5865. r_2502_complex_formation
   YJR073C_folding [cell envelope] => r_2502_complex [cytoplasm]

5866. r_2503_complex_formation
   YJR073C_folding [cell envelope] => r_2503_complex [cytoplasm]

5867. r_2504_complex_formation
   YJR073C_folding [cell envelope] => r_2504_complex [cytoplasm]

5868. r_2505_complex_formation
   YJR073C_folding [cell envelope] => r_2505_complex [cytoplasm]

5869. r_2506_complex_formation
   YJR073C_folding [cell envelope] => r_2506_complex [cytoplasm]

5870. r_2507_complex_formation
   YJR073C_folding [cell envelope] => r_2507_complex [cytoplasm]

5871. r_2508_complex_formation
   YJR073C_folding [cell envelope] => r_2508_complex [cytoplasm]

5872. r_2509_complex_formation
   YJR073C_folding [cell envelope] => r_2509_complex [cytoplasm]

5873. r_2510_complex_formation
   YJR073C_folding [cell envelope] => r_2510_complex [cytoplasm]

5874. r_2511_complex_formation
   YJR073C_folding [cell envelope] => r_2511_complex [cytoplasm]

5875. Importing YJR077C into m
   YJR077C_peptide [cytoplasm] => YJR077C_peptide [mitochondrion]

5876. export YJR077C subunit from m
   YJR077C_subunit [mitochondrion] => YJR077C_subunit [cytoplasm]

5877. Importing YJR095W into m
   YJR095W_peptide [cytoplasm] => YJR095W_peptide [mitochondrion]

5878. export YJR095W subunit from m
   YJR095W_subunit [mitochondrion] => YJR095W_subunit [cytoplasm]

5879. YJR104C_Post_translation_PSTA_sec_BIP_NEFS_complex
   4 H2O [cytoplasm] + 4 ATP [cytoplasm] + YJR104C_translocate_3 [cytoplasm] => 4 H+ [cytoplasm] + 4 phosphate [cytoplasm] + 4 ADP [cytoplasm] + YJR104C [endoplasmic reticulum]

5880. YJR104C_DSB_Survaliancecplx formation of misfoled protein_Yos9p_Hrd1p_Hrd3p
   8 Ubiquitin_for_Transfer [cytoplasm] + YJR104C_DSB_misf_G5 [endoplasmic reticulum] => 8 Ubiquitin [cytoplasm] + YJR104C_DSB_misf_G6 [cytoplasm]

5881. YJR104C_DSB_COPII_common_ERGLA_Sec12p_Sar1p_Sec23p_Sec24p_Erv29p COPII formation
   YJR104C_DSB_COP_coated [endoplasmic reticulum] => YJR104C_DSB_COP_coated [cytoplasm]

5882. YJR104C_DSB_COPII_common_ERGLA_Ypt1p_Uso1p_bug1p_Bet3p_Bet5p_Trs20p_Trs23p_Trs31p_Trs33p COPII fusion
   H2O [cytoplasm] + GTP [cytoplasm] + YJR104C_DSB_COP_coated [cytoplasm] => H+ [cytoplasm] + phosphate [cytoplasm] + GDP [cytoplasm] + YJR104C_DSB [Golgi]

5883. YJR104C DSB mature transportFromGolgiToOthercompartment
   YJR104C_DSB_mature [Golgi] => YJR104C_folding [cytoplasm]

5884. Importing YJR105W into n
   YJR105W_peptide [cytoplasm] => YJR105W_peptide [nucleus]

5885. export YJR105W subunit from n
   YJR105W_subunit [nucleus] => YJR105W_subunit [cytoplasm]

5886. Importing YJR121W into m
   YJR121W_peptide [cytoplasm] => YJR121W_peptide [mitochondrion]

5887. export YJR121W subunit from m
   YJR121W_subunit [mitochondrion] => YJR121W_subunit [cytoplasm]

5888. YJR131W Signal peptidase
   H2O [cytoplasm] + YJR131W_translocate_3 [cytoplasm] => YJR131W [endoplasmic reticulum] + YJR131W_sp [endoplasmic reticulum]

5889. YJR131W_export sp to cytosol
   YJR131W_sp [endoplasmic reticulum] => YJR131W_sp [cytoplasm]

5890. YJR131W DSB M9 ERADM sec Sbh1p Sss1p Ssh1p Cdc48p Ubx2p Ufd1p Npl4p complex
   8 Ubiquitin_for_Transfer [cytoplasm] + YJR131W_DSB_M9_misf_G5 [endoplasmic reticulum] => 8 Ubiquitin [cytoplasm] + YJR131W_DSB_M9_misf_G6 [cytoplasm]

5891. YJR131W DSB M9 ERAD sec Dsk2p Rad23p Png1p Uba1p complex
   YJR131W_DSB_M9_misf_G6 [cytoplasm] => 6 N-acetyl-alpha-D-glucosamine 1-phosphate [cytoplasm] + 21 D-mannose [endoplasmic reticulum] + YJR131W_misfolding [cytoplasm]

5892. YJR131W_DSB_M8_COPII_common_ERGLA_Sec12p_Sar1p_Sec23p_Sec24p_Erv29p COPII formation
   YJR131W_DSB_M8_COP_coated [endoplasmic reticulum] => YJR131W_DSB_M8_COP_coated [cytoplasm]

5893. YJR131W_DSB_M8_COPII_common_ERGLA_Ypt1p_Uso1p_bug1p_Bet3p_Bet5p_Trs20p_Trs23p_Trs31p_Trs33p COPII fusion
   H2O [cytoplasm] + GTP [cytoplasm] + YJR131W_DSB_M8_COP_coated [cytoplasm] => H+ [cytoplasm] + phosphate [cytoplasm] + GDP [cytoplasm] + YJR131W_DSB_M8 [Golgi]

5894. YJR131W DSB M8 GNG G4 mature GLER COPI formation Arf1p Gea1p Gea2p Rer1p Erd2p Cop1p Sec26p Sec27p Sec21p Ret2p Sec28p Ret3p
   2 H2O [cytoplasm] + 2 GTP [cytoplasm] + YJR131W_DSB_M8_GNG_G4_mature [Golgi] => 2 H+ [cytoplasm] + 2 phosphate [cytoplasm] + 2 GDP [cytoplasm] + YJR131W_DSB_M8_GNG_G4_mature_COPI_G1 [cytoplasm]

5895. YJR131W DSB M8 GNG G4 mature GLER COPI uncoating and fission Rer1p Ret2p Cop1p Sec27p Sec21p Bet1p
   YJR131W_DSB_M8_GNG_G4_mature_COPI_G1 [cytoplasm] => YJR131W_mature [endoplasmic reticulum]

5896. YJR131W_DSB_M8_GNG_G4_mature_GLER3_final demand
   YJR131W_mature [endoplasmic reticulum] => YJR131W_folding [endoplasmic reticulum membrane]

5897. r_4271_1_fwd_complex_formation
   YJR131W_folding [endoplasmic reticulum membrane] => r_4271_1_fwd_complex [cytoplasm]

5898. r_4271_1_rvs_complex_formation
   YJR131W_folding [endoplasmic reticulum membrane] => r_4271_1_rvs_complex [cytoplasm]

5899. r_4272_1_fwd_complex_formation
   YJR131W_folding [endoplasmic reticulum membrane] => r_4272_1_fwd_complex [cytoplasm]

5900. r_4272_1_rvs_complex_formation
   YJR131W_folding [endoplasmic reticulum membrane] => r_4272_1_rvs_complex [cytoplasm]

5901. Importing YJR139C into n
   YJR139C_peptide [cytoplasm] => YJR139C_peptide [nucleus]

5902. export YJR139C subunit from n
   YJR139C_subunit [nucleus] => YJR139C_subunit [cytoplasm]

5903. YJR143C_Post_translation_PSTA_sec_BIP_NEFS_complex
   19 H2O [cytoplasm] + 19 ATP [cytoplasm] + YJR143C_translocate_3 [cytoplasm] => 19 H+ [cytoplasm] + 19 phosphate [cytoplasm] + 19 ADP [cytoplasm] + YJR143C [endoplasmic reticulum]

5904. YJR143C M9 ERADM sec Sbh1p Sss1p Ssh1p Cdc48p Ubx2p Ufd1p Npl4p complex
   8 Ubiquitin_for_Transfer [cytoplasm] + YJR143C_M9_misf_G5 [endoplasmic reticulum] => 8 Ubiquitin [cytoplasm] + YJR143C_M9_misf_G6 [cytoplasm]

5905. YJR143C M9 ERAD sec Dsk2p Rad23p Png1p Uba1p complex
   YJR143C_M9_misf_G6 [cytoplasm] => 2 N-acetyl-alpha-D-glucosamine 1-phosphate [cytoplasm] + 7 D-mannose [endoplasmic reticulum] + YJR143C_misfolding [cytoplasm]

5906. YJR143C_M8_COPII_common_ERGLA_Sec12p_Sar1p_Sec23p_Sec24p_Erv29p COPII formation
   YJR143C_M8_COP_coated [endoplasmic reticulum] => YJR143C_M8_COP_coated [cytoplasm]

5907. YJR143C_M8_COPII_common_ERGLA_Ypt1p_Uso1p_bug1p_Bet3p_Bet5p_Trs20p_Trs23p_Trs31p_Trs33p COPII fusion
   H2O [cytoplasm] + GTP [cytoplasm] + YJR143C_M8_COP_coated [cytoplasm] => H+ [cytoplasm] + phosphate [cytoplasm] + GDP [cytoplasm] + YJR143C_M8 [Golgi]

5908. YJR143C M8 GNG G4 mature GLER COPI formation Arf1p Gea1p Gea2p Rer1p Erd2p Cop1p Sec26p Sec27p Sec21p Ret2p Sec28p Ret3p
   2 H2O [cytoplasm] + 2 GTP [cytoplasm] + YJR143C_M8_GNG_G4_mature [Golgi] => 2 H+ [cytoplasm] + 2 phosphate [cytoplasm] + 2 GDP [cytoplasm] + YJR143C_M8_GNG_G4_mature_COPI_G1 [cytoplasm]

5909. YJR143C M8 GNG G4 mature GLER COPI uncoating and fission Rer1p Ret2p Cop1p Sec27p Sec21p Bet1p
   YJR143C_M8_GNG_G4_mature_COPI_G1 [cytoplasm] => YJR143C_mature [endoplasmic reticulum]

5910. YJR143C_M8_GNG_G4_mature_GLER3_final demand
   YJR143C_mature [endoplasmic reticulum] => YJR143C_folding [endoplasmic reticulum membrane]

5911. r_0362_3_complex_formation
   YJR143C_folding [endoplasmic reticulum membrane] => r_0362_3_complex [cytoplasm]

5912. YJR152W_Post_translation_PSTA_sec_BIP_NEFS_complex
   14 H2O [cytoplasm] + 14 ATP [cytoplasm] + YJR152W_translocate_3 [cytoplasm] => 14 H+ [cytoplasm] + 14 phosphate [cytoplasm] + 14 ADP [cytoplasm] + YJR152W [endoplasmic reticulum]

5913. YJR152W_Survaliancecplx formation of misfoled protein_Yos9p_Hrd1p_Hrd3p
   8 Ubiquitin_for_Transfer [cytoplasm] + YJR152W_misf_G5 [endoplasmic reticulum] => 8 Ubiquitin [cytoplasm] + YJR152W_misf_G6 [cytoplasm]

5914. YJR152W_COPII_common_ERGLA_Sec12p_Sar1p_Sec23p_Sec24p_Erv29p COPII formation
   YJR152W_COP_coated [endoplasmic reticulum] => YJR152W_COP_coated [cytoplasm]

5915. YJR152W_COPII_common_ERGLA_Ypt1p_Uso1p_bug1p_Bet3p_Bet5p_Trs20p_Trs23p_Trs31p_Trs33p COPII fusion
   H2O [cytoplasm] + GTP [cytoplasm] + YJR152W_COP_coated [cytoplasm] => H+ [cytoplasm] + phosphate [cytoplasm] + GDP [cytoplasm] + YJR152W [Golgi]

5916. YJR152W mature LDSV Arf1p Sec3p Sec5p Sec6p Sec8p Sec10p Sec15p Exo70p Exo84p Sec4p Chc1p Clc1p
   H2O [cytoplasm] + GTP [cytoplasm] + YJR152W_mature [Golgi] => H+ [cytoplasm] + phosphate [cytoplasm] + GDP [cytoplasm] + YJR152W_folding [cell envelope]

5917. r_1113_complex_formation
   YJR152W_folding [cell envelope] => r_1113_complex [cytoplasm]

5918. r_4361_1_fwd_complex_formation
   YJR152W_folding [cell envelope] => r_4361_1_fwd_complex [cytoplasm]

5919. r_4361_1_rvs_complex_formation
   YJR152W_folding [cell envelope] => r_4361_1_rvs_complex [cytoplasm]

5920. r_4387_1_fwd_complex_formation
   YJR152W_folding [cell envelope] => r_4387_1_fwd_complex [cytoplasm]

5921. r_4387_1_rvs_complex_formation
   YJR152W_folding [cell envelope] => r_4387_1_rvs_complex [cytoplasm]

5922. r_4398_1_fwd_complex_formation
   YJR152W_folding [cell envelope] => r_4398_1_fwd_complex [cytoplasm]

5923. r_4398_1_rvs_complex_formation
   YJR152W_folding [cell envelope] => r_4398_1_rvs_complex [cytoplasm]

5924. r_4402_1_fwd_complex_formation
   YJR152W_folding [cell envelope] => r_4402_1_fwd_complex [cytoplasm]

5925. r_4402_1_rvs_complex_formation
   YJR152W_folding [cell envelope] => r_4402_1_rvs_complex [cytoplasm]

5926. r_4404_1_fwd_complex_formation
   YJR152W_folding [cell envelope] => r_4404_1_fwd_complex [cytoplasm]

5927. r_4404_1_rvs_complex_formation
   YJR152W_folding [cell envelope] => r_4404_1_rvs_complex [cytoplasm]

5928. r_4408_1_fwd_complex_formation
   YJR152W_folding [cell envelope] => r_4408_1_fwd_complex [cytoplasm]

5929. r_4408_1_rvs_complex_formation
   YJR152W_folding [cell envelope] => r_4408_1_rvs_complex [cytoplasm]

5930. r_4424_1_fwd_complex_formation
   YJR152W_folding [cell envelope] => r_4424_1_fwd_complex [cytoplasm]

5931. r_4424_1_rvs_complex_formation
   YJR152W_folding [cell envelope] => r_4424_1_rvs_complex [cytoplasm]

5932. r_4429_1_fwd_complex_formation
   YJR152W_folding [cell envelope] => r_4429_1_fwd_complex [cytoplasm]

5933. r_4429_1_rvs_complex_formation
   YJR152W_folding [cell envelope] => r_4429_1_rvs_complex [cytoplasm]

5934. r_4437_1_fwd_complex_formation
   YJR152W_folding [cell envelope] => r_4437_1_fwd_complex [cytoplasm]

5935. r_4437_1_rvs_complex_formation
   YJR152W_folding [cell envelope] => r_4437_1_rvs_complex [cytoplasm]

5936. r_4448_1_fwd_complex_formation
   YJR152W_folding [cell envelope] => r_4448_1_fwd_complex [cytoplasm]

5937. r_4448_1_rvs_complex_formation
   YJR152W_folding [cell envelope] => r_4448_1_rvs_complex [cytoplasm]

5938. r_4471_1_fwd_complex_formation
   YJR152W_folding [cell envelope] => r_4471_1_fwd_complex [cytoplasm]

5939. r_4471_1_rvs_complex_formation
   YJR152W_folding [cell envelope] => r_4471_1_rvs_complex [cytoplasm]

5940. r_4473_1_fwd_complex_formation
   YJR152W_folding [cell envelope] => r_4473_1_fwd_complex [cytoplasm]

5941. r_4473_1_rvs_complex_formation
   YJR152W_folding [cell envelope] => r_4473_1_rvs_complex [cytoplasm]

5942. YJR153W Signal peptidase
   H2O [cytoplasm] + YJR153W_translocate_3 [cytoplasm] => YJR153W [endoplasmic reticulum] + YJR153W_sp [endoplasmic reticulum]

5943. YJR153W_export sp to cytosol
   YJR153W_sp [endoplasmic reticulum] => YJR153W_sp [cytoplasm]

5944. YJR153W_M9_Survaliancecplx formation of misfoled protein_Yos9p_Hrd1p_Hrd3p
   8 Ubiquitin_for_Transfer [cytoplasm] + YJR153W_M9_misf_G5 [endoplasmic reticulum] => 8 Ubiquitin [cytoplasm] + YJR153W_M9_misf_G6 [cytoplasm]

5945. YJR153W M9 ERAD sec Dsk2p Rad23p Png1p Uba1p complex
   YJR153W_M9_misf_G6 [cytoplasm] => 4 N-acetyl-alpha-D-glucosamine 1-phosphate [cytoplasm] + 14 D-mannose [endoplasmic reticulum] + YJR153W_misfolding [cytoplasm]

5946. YJR153W_M8_COPII_common_ERGLA_Sec12p_Sar1p_Sec23p_Sec24p_Erv29p COPII formation
   YJR153W_M8_COP_coated [endoplasmic reticulum] => YJR153W_M8_COP_coated [cytoplasm]

5947. YJR153W_M8_COPII_common_ERGLA_Ypt1p_Uso1p_bug1p_Bet3p_Bet5p_Trs20p_Trs23p_Trs31p_Trs33p COPII fusion
   H2O [cytoplasm] + GTP [cytoplasm] + YJR153W_M8_COP_coated [cytoplasm] => H+ [cytoplasm] + phosphate [cytoplasm] + GDP [cytoplasm] + YJR153W_M8 [Golgi]

5948. YJR153W M8 GNG G4 mature HDSVI Arf1p Pep12p Swa2p Chc1p Clc1p Apl4p Apl2p Apm1p Aps1p
   H2O [cytoplasm] + GTP [cytoplasm] + YJR153W_M8_GNG_G4_mature [Golgi] => H+ [cytoplasm] + phosphate [cytoplasm] + GDP [cytoplasm] + YJR153W_M8_GNG_G4_mature [cell envelope]

5949. YJR153W M8 GNG G4 mature HDSVII Vps1p Chc1p Clc1p
   H2O [cytoplasm] + GTP [cytoplasm] + YJR153W_M8_GNG_G4_mature [cell envelope] => H+ [cytoplasm] + phosphate [cytoplasm] + GDP [cytoplasm] + YJR153W_folding [extracellular]

5950. r_0365_complex_formation
   YJR153W_folding [extracellular] => r_0365_complex [cytoplasm]

5951. YJR158W_Post_translation_PSTA_sec_BIP_NEFS_complex
   14 H2O [cytoplasm] + 14 ATP [cytoplasm] + YJR158W_translocate_3 [cytoplasm] => 14 H+ [cytoplasm] + 14 phosphate [cytoplasm] + 14 ADP [cytoplasm] + YJR158W [endoplasmic reticulum]

5952. YJR158W_Survaliancecplx formation of misfoled protein_Yos9p_Hrd1p_Hrd3p
   8 Ubiquitin_for_Transfer [cytoplasm] + YJR158W_misf_G5 [endoplasmic reticulum] => 8 Ubiquitin [cytoplasm] + YJR158W_misf_G6 [cytoplasm]

5953. YJR158W_COPII_common_ERGLA_Sec12p_Sar1p_Sec23p_Sec24p_Erv29p COPII formation
   YJR158W_COP_coated [endoplasmic reticulum] => YJR158W_COP_coated [cytoplasm]

5954. YJR158W_COPII_common_ERGLA_Ypt1p_Uso1p_bug1p_Bet3p_Bet5p_Trs20p_Trs23p_Trs31p_Trs33p COPII fusion
   H2O [cytoplasm] + GTP [cytoplasm] + YJR158W_COP_coated [cytoplasm] => H+ [cytoplasm] + phosphate [cytoplasm] + GDP [cytoplasm] + YJR158W [Golgi]

5955. YJR158W mature LDSV Arf1p Sec3p Sec5p Sec6p Sec8p Sec10p Sec15p Exo70p Exo84p Sec4p Chc1p Clc1p
   H2O [cytoplasm] + GTP [cytoplasm] + YJR158W_mature [Golgi] => H+ [cytoplasm] + phosphate [cytoplasm] + GDP [cytoplasm] + YJR158W_folding [cell envelope]

5956. r_1134_12_complex_formation
   YJR158W_folding [cell envelope] => r_1134_12_complex [cytoplasm]

5957. r_1139_12_complex_formation
   YJR158W_folding [cell envelope] => r_1139_12_complex [cytoplasm]

5958. r_1166_14_complex_formation
   YJR158W_folding [cell envelope] => r_1166_14_complex [cytoplasm]

5959. r_1717_3_fwd_complex_formation
   YJR158W_folding [cell envelope] => r_1717_3_fwd_complex [cytoplasm]

5960. r_1717_3_rvs_complex_formation
   YJR158W_folding [cell envelope] => r_1717_3_rvs_complex [cytoplasm]

5961. r_1908_3_fwd_complex_formation
   YJR158W_folding [cell envelope] => r_1908_3_fwd_complex [cytoplasm]

5962. r_1908_3_rvs_complex_formation
   YJR158W_folding [cell envelope] => r_1908_3_rvs_complex [cytoplasm]

5963. r_1910_12_fwd_complex_formation
   YJR158W_folding [cell envelope] => r_1910_12_fwd_complex [cytoplasm]

5964. r_1910_12_rvs_complex_formation
   YJR158W_folding [cell envelope] => r_1910_12_rvs_complex [cytoplasm]

5965. r_4395_12_fwd_complex_formation
   YJR158W_folding [cell envelope] => r_4395_12_fwd_complex [cytoplasm]

5966. r_4395_12_rvs_complex_formation
   YJR158W_folding [cell envelope] => r_4395_12_rvs_complex [cytoplasm]

5967. YJR160C_Post_translation_PSTA_sec_BIP_NEFS_complex
   15 H2O [cytoplasm] + 15 ATP [cytoplasm] + YJR160C_translocate_3 [cytoplasm] => 15 H+ [cytoplasm] + 15 phosphate [cytoplasm] + 15 ADP [cytoplasm] + YJR160C [endoplasmic reticulum]

5968. YJR160C_Survaliancecplx formation of misfoled protein_Yos9p_Hrd1p_Hrd3p
   8 Ubiquitin_for_Transfer [cytoplasm] + YJR160C_misf_G5 [endoplasmic reticulum] => 8 Ubiquitin [cytoplasm] + YJR160C_misf_G6 [cytoplasm]

5969. YJR160C_COPII_common_ERGLA_Sec12p_Sar1p_Sec23p_Sec24p_Erv29p COPII formation
   YJR160C_COP_coated [endoplasmic reticulum] => YJR160C_COP_coated [cytoplasm]

5970. YJR160C_COPII_common_ERGLA_Ypt1p_Uso1p_bug1p_Bet3p_Bet5p_Trs20p_Trs23p_Trs31p_Trs33p COPII fusion
   H2O [cytoplasm] + GTP [cytoplasm] + YJR160C_COP_coated [cytoplasm] => H+ [cytoplasm] + phosphate [cytoplasm] + GDP [cytoplasm] + YJR160C [Golgi]

5971. YJR160C mature LDSV Arf1p Sec3p Sec5p Sec6p Sec8p Sec10p Sec15p Exo70p Exo84p Sec4p Chc1p Clc1p
   H2O [cytoplasm] + GTP [cytoplasm] + YJR160C_mature [Golgi] => H+ [cytoplasm] + phosphate [cytoplasm] + GDP [cytoplasm] + YJR160C_folding [cell envelope]

5972. r_1166_15_complex_formation
   YJR160C_folding [cell envelope] => r_1166_15_complex [cytoplasm]

5973. r_1227_4_complex_formation
   YJR160C_folding [cell envelope] => r_1227_4_complex [cytoplasm]

5974. YKL004W_Post_translation_PSTA_sec_BIP_NEFS_complex
   10 H2O [cytoplasm] + 10 ATP [cytoplasm] + YKL004W_translocate_3 [cytoplasm] => 10 H+ [cytoplasm] + 10 phosphate [cytoplasm] + 10 ADP [cytoplasm] + YKL004W [endoplasmic reticulum]

5975. YKL004W_M9_Survaliancecplx formation of misfoled protein_Yos9p_Hrd1p_Hrd3p
   8 Ubiquitin_for_Transfer [cytoplasm] + YKL004W_M9_misf_G5 [endoplasmic reticulum] => 8 Ubiquitin [cytoplasm] + YKL004W_M9_misf_G6 [cytoplasm]

5976. YKL004W M9 ERAD sec Dsk2p Rad23p Png1p Uba1p complex
   YKL004W_M9_misf_G6 [cytoplasm] => 2 N-acetyl-alpha-D-glucosamine 1-phosphate [cytoplasm] + 7 D-mannose [endoplasmic reticulum] + YKL004W_misfolding [cytoplasm]

5977. YKL004W_M8_COPII_common_ERGLA_Sec12p_Sar1p_Sec23p_Sec24p_Erv29p COPII formation
   YKL004W_M8_COP_coated [endoplasmic reticulum] => YKL004W_M8_COP_coated [cytoplasm]

5978. YKL004W_M8_COPII_common_ERGLA_Ypt1p_Uso1p_bug1p_Bet3p_Bet5p_Trs20p_Trs23p_Trs31p_Trs33p COPII fusion
   H2O [cytoplasm] + GTP [cytoplasm] + YKL004W_M8_COP_coated [cytoplasm] => H+ [cytoplasm] + phosphate [cytoplasm] + GDP [cytoplasm] + YKL004W_M8 [Golgi]

5979. YKL008C_Post_translation_PSTA_sec_BIP_NEFS_complex
   10 H2O [cytoplasm] + 10 ATP [cytoplasm] + YKL008C_translocate_3 [cytoplasm] => 10 H+ [cytoplasm] + 10 phosphate [cytoplasm] + 10 ADP [cytoplasm] + YKL008C [endoplasmic reticulum]

5980. YKL008C M9 ERADM sec Sbh1p Sss1p Ssh1p Cdc48p Ubx2p Ufd1p Npl4p complex
   8 Ubiquitin_for_Transfer [cytoplasm] + YKL008C_M9_misf_G5 [endoplasmic reticulum] => 8 Ubiquitin [cytoplasm] + YKL008C_M9_misf_G6 [cytoplasm]

5981. YKL008C M9 ERAD sec Dsk2p Rad23p Png1p Uba1p complex
   YKL008C_M9_misf_G6 [cytoplasm] => 2 N-acetyl-alpha-D-glucosamine 1-phosphate [cytoplasm] + 7 D-mannose [endoplasmic reticulum] + YKL008C_misfolding [cytoplasm]

5982. YKL008C_M8_COPII_common_ERGLA_Sec12p_Sar1p_Sec23p_Sec24p_Erv29p COPII formation
   YKL008C_M8_COP_coated [endoplasmic reticulum] => YKL008C_M8_COP_coated [cytoplasm]

5983. YKL008C_M8_COPII_common_ERGLA_Ypt1p_Uso1p_bug1p_Bet3p_Bet5p_Trs20p_Trs23p_Trs31p_Trs33p COPII fusion
   H2O [cytoplasm] + GTP [cytoplasm] + YKL008C_M8_COP_coated [cytoplasm] => H+ [cytoplasm] + phosphate [cytoplasm] + GDP [cytoplasm] + YKL008C_M8 [Golgi]

5984. YKL008C M8 GNG G4 mature GLER COPI formation Arf1p Gea1p Gea2p Rer1p Erd2p Cop1p Sec26p Sec27p Sec21p Ret2p Sec28p Ret3p
   2 H2O [cytoplasm] + 2 GTP [cytoplasm] + YKL008C_M8_GNG_G4_mature [Golgi] => 2 H+ [cytoplasm] + 2 phosphate [cytoplasm] + 2 GDP [cytoplasm] + YKL008C_M8_GNG_G4_mature_COPI_G1 [cytoplasm]

5985. YKL008C M8 GNG G4 mature GLER COPI uncoating and fission Rer1p Ret2p Cop1p Sec27p Sec21p Bet1p
   YKL008C_M8_GNG_G4_mature_COPI_G1 [cytoplasm] => YKL008C_mature [endoplasmic reticulum]

5986. YKL008C_M8_GNG_G4_mature_GLER3_final demand
   YKL008C_mature [endoplasmic reticulum] => YKL008C_folding [endoplasmic reticulum membrane]

5987. r_0263_2_complex_formation
   YMR298W_folding [endoplasmic reticulum membrane] + YKL008C_folding [endoplasmic reticulum membrane] => r_0263_2_complex [cytoplasm]

5988. r_0264_2_complex_formation
   YMR298W_folding [endoplasmic reticulum membrane] + YKL008C_folding [endoplasmic reticulum membrane] => r_0264_2_complex [cytoplasm]

5989. r_0265_2_complex_formation
   YMR298W_folding [endoplasmic reticulum membrane] + YKL008C_folding [endoplasmic reticulum membrane] => r_0265_2_complex [cytoplasm]

5990. r_0266_2_complex_formation
   YMR298W_folding [endoplasmic reticulum membrane] + YKL008C_folding [endoplasmic reticulum membrane] => r_0266_2_complex [cytoplasm]

5991. Importing YKL016C into m
   YKL016C_peptide [cytoplasm] => YKL016C_peptide [mitochondrion]

5992. export YKL016C subunit from m
   YKL016C_subunit [mitochondrion] => YKL016C_subunit [cytoplasm]

5993. Importing YKL026C into m
   YKL026C_peptide [cytoplasm] => YKL026C_peptide [mitochondrion]

5994. export YKL026C subunit from m
   YKL026C_subunit [mitochondrion] => YKL026C_subunit [cytoplasm]

5995. Importing YKL029C into m
   YKL029C_peptide [cytoplasm] => YKL029C_peptide [mitochondrion]

5996. export YKL029C subunit from m
   YKL029C_subunit [mitochondrion] => YKL029C_subunit [cytoplasm]

5997. Importing YKL055C into m
   YKL055C_peptide [cytoplasm] => YKL055C_peptide [mitochondrion]

5998. export YKL055C subunit from m
   YKL055C_subunit [mitochondrion] => YKL055C_subunit [cytoplasm]

5999. YKL080W_Post_translation_PSTA_sec_BIP_NEFS_complex
   10 H2O [cytoplasm] + 10 ATP [cytoplasm] + YKL080W_translocate_3 [cytoplasm] => 10 H+ [cytoplasm] + 10 phosphate [cytoplasm] + 10 ADP [cytoplasm] + YKL080W [endoplasmic reticulum]

6000. YKL080W_Survaliancecplx formation of misfoled protein_Yos9p_Hrd1p_Hrd3p
   8 Ubiquitin_for_Transfer [cytoplasm] + YKL080W_misf_G5 [endoplasmic reticulum] => 8 Ubiquitin [cytoplasm] + YKL080W_misf_G6 [cytoplasm]

6001. YKL080W_COPII_common_ERGLA_Sec12p_Sar1p_Sec23p_Sec24p_Erv29p COPII formation
   YKL080W_COP_coated [endoplasmic reticulum] => YKL080W_COP_coated [cytoplasm]

6002. YKL080W_COPII_common_ERGLA_Ypt1p_Uso1p_bug1p_Bet3p_Bet5p_Trs20p_Trs23p_Trs31p_Trs33p COPII fusion
   H2O [cytoplasm] + GTP [cytoplasm] + YKL080W_COP_coated [cytoplasm] => H+ [cytoplasm] + phosphate [cytoplasm] + GDP [cytoplasm] + YKL080W [Golgi]

6003. YKL080W_mature_Direct vacuol transit pathway_Apl6p_Aps3p_Apm3p_Apl5p_Vam3p_Clc1p_Chc1p_Arf1p_Swa2p_Vps1p
   4 H2O [cytoplasm] + 4 GTP [cytoplasm] + YKL080W_mature [Golgi] => 4 H+ [cytoplasm] + 4 phosphate [cytoplasm] + 4 GDP [cytoplasm] + YKL080W_folding [vacuolar membrane]

6004. Importing YKL085W into m
   YKL085W_peptide [cytoplasm] => YKL085W_peptide [mitochondrion]

6005. export YKL085W subunit from m
   YKL085W_subunit [mitochondrion] => YKL085W_subunit [cytoplasm]

6006. Importing YKL087C into m
   YKL087C_peptide [cytoplasm] => YKL087C_peptide [mitochondrion]

6007. export YKL087C subunit from m
   YKL087C_subunit [mitochondrion] => YKL087C_subunit [cytoplasm]

6008. YKL094W_Post_translation_PSTA_sec_BIP_NEFS_complex
   8 H2O [cytoplasm] + 8 ATP [cytoplasm] + YKL094W_translocate_3 [cytoplasm] => 8 H+ [cytoplasm] + 8 phosphate [cytoplasm] + 8 ADP [cytoplasm] + YKL094W [endoplasmic reticulum]

6009. YKL094W_Survaliancecplx formation of misfoled protein_Yos9p_Hrd1p_Hrd3p
   8 Ubiquitin_for_Transfer [cytoplasm] + YKL094W_misf_G5 [endoplasmic reticulum] => 8 Ubiquitin [cytoplasm] + YKL094W_misf_G6 [cytoplasm]

6010. YKL094W_COPII_common_ERGLA_Sec12p_Sar1p_Sec23p_Sec24p_Erv29p COPII formation
   YKL094W_COP_coated [endoplasmic reticulum] => YKL094W_COP_coated [cytoplasm]

6011. YKL094W_COPII_common_ERGLA_Ypt1p_Uso1p_bug1p_Bet3p_Bet5p_Trs20p_Trs23p_Trs31p_Trs33p COPII fusion
   H2O [cytoplasm] + GTP [cytoplasm] + YKL094W_COP_coated [cytoplasm] => H+ [cytoplasm] + phosphate [cytoplasm] + GDP [cytoplasm] + YKL094W [Golgi]

6012. YKL094W mature GLER COPI formation Arf1p Gea1p Gea2p Rer1p Erd2p Cop1p Sec26p Sec27p Sec21p Ret2p Sec28p Ret3p
   2 H2O [cytoplasm] + 2 GTP [cytoplasm] + YKL094W_mature [Golgi] => 2 H+ [cytoplasm] + 2 phosphate [cytoplasm] + 2 GDP [cytoplasm] + YKL094W_mature_COPI_G1 [cytoplasm]

6013. YKL094W mature GLER COPI uncoating and fission Rer1p Ret2p Cop1p Sec27p Sec21p Bet1p
   YKL094W_mature_COPI_G1 [cytoplasm] => YKL094W_mature [endoplasmic reticulum]

6014. YKL103C_Post_translation_PSTA_sec_BIP_NEFS_complex
   13 H2O [cytoplasm] + 13 ATP [cytoplasm] + YKL103C_translocate_3 [cytoplasm] => 13 H+ [cytoplasm] + 13 phosphate [cytoplasm] + 13 ADP [cytoplasm] + YKL103C [endoplasmic reticulum]

6015. YKL103C_M9_Survaliancecplx formation of misfoled protein_Yos9p_Hrd1p_Hrd3p
   8 Ubiquitin_for_Transfer [cytoplasm] + YKL103C_M9_misf_G5 [endoplasmic reticulum] => 8 Ubiquitin [cytoplasm] + YKL103C_M9_misf_G6 [cytoplasm]

6016. YKL103C M9 ERAD sec Dsk2p Rad23p Png1p Uba1p complex
   YKL103C_M9_misf_G6 [cytoplasm] => 6 N-acetyl-alpha-D-glucosamine 1-phosphate [cytoplasm] + 21 D-mannose [endoplasmic reticulum] + YKL103C_misfolding [cytoplasm]

6017. YKL103C_M8_COPII_common_ERGLA_Sec12p_Sar1p_Sec23p_Sec24p_Erv29p COPII formation
   YKL103C_M8_COP_coated [endoplasmic reticulum] => YKL103C_M8_COP_coated [cytoplasm]